Organism: Saccharomyces cerevisiae
Category: Metabolic

Description
The biosynthesis of cardiolipin (CL) begins in the endoplasmic reticulum. Glycerone phosphate interacts with an NADPH resulting in the release of NADP and glycerol 3-phosphate. Glycerol 3-phosphate reacts with glycerol-3-phosphate O-acyltransferase resulting in the release of 1-acyl-sn-glycerol 3-phosphate (lysophosphatidic acid or LysoPA). The resulting compound reacts with an acyl-CoA via lysophosphatidate acyltransferase, resulting in the release of a phosphatidic acid (PA or 1,2-diacyl-sn-glycerol 3-phosphate). Phosphatidic acid is transported to the mitochondrial outer membrane. Once in, it gets transported into the mitochondrial inner membrane. The phosphatidic acid reacts with cytidine triphosphate through a phosphatidate cytidyltransferase resulting in the release of a CDP-diacylglycerol (CDP-DG). The resulting compound reacts with a glycerol 3-phosphate through a CDP-diacylglycerol-glycerol-3-phosphate 3-phosphatidyltransferase resulting in the release of cytidine monophosphate and phosphatidylglycerophosphate (PGP). PGP reacts with phosphatidylglycerophosphatase GEP4 resulting in the release of phosphatidylglycerol (PG). PG reacts with a CDP-DG through a cardiolipin synthase resulting in the release of CL and cytidine monophosphate. Cardiolipin remodelling begins with the removal of an acyl chain to form 1-monolysocardiolipin (1-MLCL) via the lipase Cld1p. This is followed by the enzyme Taz1p transferring an acyl chain from a phospholipid (e.g. phosphatidylcholine) to reform cardiolipin.

Reactions
1. Hydrogen Ion + Glycerone phosphate + NADPH => NADP + Glycerol 3-phosphate
2. (2E)-Hexadecenoyl-CoA + Glycerol 3-phosphate => Coenzyme A + 1-palmitoylglycerol 3-phosphate; catalysed by Glycerol-3-phosphate O-acyltransferase (GPT2, SCT1)
3. Palmityl-CoA + 1-palmitoylglycerol 3-phosphate => Coenzyme A + PA(14:0/14:0); catalysed by oleoyl-CoA: lysophosphatidate acyltransferase (LOA1, ALE1, TGL4, SLC1, TGL5)
4. Transport: PA(14:0/14:0) [Mitochondrial Outer Membrane] => PA(14:0/14:0) [Inner Membrane]; transporter: Ups1/Mdm35p heterodimer (UPS1, MDM35)
5. Transport: PA(14:0/14:0) [Endoplasmic Reticulum] => PA(14:0/14:0) [Mitochondrial Outer Membrane]; transporter: ERMES COMPLEX (MMM1, MDM12, MDM10, MDM34)
6. PA(14:0/14:0) + Cytidine triphosphate + Hydrogen Ion => CDP-DG(14:0/14:0) + Pyrophosphate; catalysed by Phosphatidate cytidylyltransferase (CDS1, TAM41); EC 2.7.7.41
7. CDP-DG(14:0/14:0) + Glycerol 3-phosphate => Cytidine monophosphate + Hydrogen Ion + PGP(14:0/14:0); catalysed by CDP-diacylglycerol--glycerol-3-phosphate 3-phosphatidyltransferase (PGS1); EC 2.7.8.5
8. Water + PGP(14:0/14:0) => PG(14:0/14:0) + Phosphate; catalysed by Phosphatidylglycerophosphatase GEP4, mitochondrial (GEP4); EC 3.1.3.27
9. PG(14:0/14:0) + CDP-DG(18:1(11Z)/20:1(11Z)) => Cytidine monophosphate + CL(14:0/14:0/18:1(11Z)/20:1(11Z)) + Hydrogen Ion; catalysed by Cardiolipin synthase (CMP-forming) (CRD1); EC 2.7.8.41
10. CL(14:0/14:0/18:1(11Z)/20:1(11Z)) => CL(14:0/14:0/18:1(11Z)/20:1(11Z)) (the change is not specified)
11. CL(14:0/14:0/18:1(11Z)/20:1(11Z)) => 1-MLCL(0:0/16:0/16:0/16:0); catalysed by lipase Cldp1 (CENPK1137D_3078)
12. 1-MLCL(0:0/16:0/16:0/16:0) => 2-MLCL(16:0/16:0/16:0/0:0)
13. 2-MLCL(16:0/16:0/16:0/0:0) => 2-MLCL(16:0/16:0/16:0/0:0) (the change is not specified)
14. 2-MLCL(16:0/16:0/16:0/0:0) => CL(14:0/14:0/18:1(11Z)/20:1(11Z)); catalysed by transacylase Taz1p (CENPK1137D_1833)

Proteins
Glycerol-3-phosphate O-acyltransferase 2 (GPT2, P36148); Glycerol-3-phosphate O-acyltransferase 1 (SCT1, P32784); acyl-CoA:lyso-phospholipid acyltransferase (ALE1, Q08548); Probable 1-acyl-sn-glycerol-3-phosphate acyltransferase (SLC1, P33333); Lipase 4 (TGL4, P36165); Lysophosphatidic acid:oleoyl-CoA acyltransferase 1 (LOA1, Q06508); Lipase 5 (TGL5, Q12043); CDP-diacylglycerol--glycerol-3-phosphate 3-phosphatidyltransferase (PGS1, P25578); Phosphatidate cytidylyltransferase, mitochondrial (TAM41, P53230); Phosphatidylglycerophosphatase GEP4, mitochondrial (GEP4, P38812); Protein UPS1, mitochondrial (UPS1, Q05776); Mitochondrial distribution and morphology protein 34 (MDM34, P53083); Phosphatidate cytidylyltransferase (CDS1, P38221); Mitochondrial distribution and morphology protein 35 (MDM35, O60200); Maintenance of mitochondrial morphology protein 1 (MMM1, P41800); Mitochondrial distribution and morphology protein 10 (MDM10, P18409); Mitochondrial distribution and morphology protein 12 (MDM12, Q92328); Cardiolipin synthase (CMP-forming) (CRD1, Q07560); lipase Cldp1 (CENPK1137D_3078, N1P9W4); transacylase Taz1p (CENPK1137D_1833, N1NWI7)

Metabolites
(2E)-Hexadecenoyl-CoA; 1-MLCL(0:0/16:0/16:0/16:0); 1-palmitoylglycerol 3-phosphate; 2-MLCL(16:0/16:0/16:0/0:0); CDP-DG(14:0/14:0); CDP-DG(18:1(11Z)/20:1(11Z)); CL(14:0/14:0/18:1(11Z)/20:1(11Z)); Coenzyme A; Cytidine monophosphate; Cytidine triphosphate; Glycerol 3-phosphate; Glycerone phosphate; Hydrogen Ion; NADP; NADPH; PA(14:0/14:0); PG(14:0/14:0); PGP(14:0/14:0); Palmityl-CoA; Phosphate; Pyrophosphate; Water

Pathway: Cardiolipin Biosynthesis CL(14:0/14:0/18:1(11Z)/20:1(11Z)) (SMP0007367, PW008225)